bg11-EX_photon_e159.35-EX_no3_e0.08-no_N_3d_28Context_Model (extrevaro/e-merlin): Lipopolysaccharide Biosynthesis / Recycling
Organism: an organism or community that the file does not name
5 reactions and 5 genes.
The model file names no subsystems; reactions are grouped by the subsystem or pathway that their identifiers have in BiGG, VMH, KEGG or MetaCyc, so a group may be only a fragment of its pathway.

1. UDP-N-acetylglucosamine acyltransferase (UAGAAT), EC 2.3.1.129
   (R)-3-Hydroxytetradecanoyl-[acyl-carrier protein] + UDP-N-acetyl-D-glucosamine ⇌ Acyl carrier protein + UDP-3-O-(3-hydroxytetradecanoyl)-N-acetylglucosamine  (cytosol)
   Genes: SGL_RS14465

2. UDP-3-O-acetylglucosamine deacetylase (UHGADA), EC 3.5.1.108
   H2O + UDP-3-O-(3-hydroxytetradecanoyl)-N-acetylglucosamine → Acetate + UDP-3-O-(3-hydroxytetradecanoyl)-D-glucosamine  (cytosol)
   Genes: SGL_RS04100

3. UDP-3-O-(3-hydroxymyristoyl)glucosamine acyltransferase (U23GAAT), EC 2.3.1.191
   (R)-3-Hydroxytetradecanoyl-[acyl-carrier protein] + UDP-3-O-(3-hydroxytetradecanoyl)-D-glucosamine → H+ + Acyl carrier protein + UDP-2,3-bis(3-hydroxytetradecanoyl)glucosamine  (cytosol)
   Genes: SGL_RS13060

4. Lipid A disaccaride synthase (LPADSS), EC 2.4.1.182
   2,3-Bis(3-hydroxytetradecanoyl)-beta-D-glucosaminyl 1-phosphate + UDP-2,3-bis(3-hydroxytetradecanoyl)glucosamine → H+ + UDP C9H11N2O12P2 + Lipid A Disaccharide  (cytosol)
   Genes: SGL_RS11120 and SGL_RS13445

5. UDP-sugar hydrolase (USHD), EC 3.6.1.54
   H2O + UDP-2,3-bis(3-hydroxytetradecanoyl)glucosamine → 2 H+ + UMP C9H11N2O9P + 2,3-Bis(3-hydroxytetradecanoyl)-beta-D-glucosaminyl 1-phosphate  (cytosol)